Cell Envelope Biosynthesis in Roseburia hominis
Subsystem of Roseburia hominis A2-183 (liaochen1988/DFdynamics), a genome-scale metabolic model of Roseburia hominis. It holds 56 reactions and 33 genes.
The model file names no subsystems; reactions are grouped by the subsystem or pathway that their identifiers have in BiGG, VMH, KEGG or MetaCyc, so a group may be only a fragment of its pathway.

reaction | equation | compartment | EC | gene rule | PMID
3OAR40: 3-oxoacyl-[acyl-carrier-protein] reductase (n-C4:0) | Acetoacetyl-ACP + H+ + NADPH <-> (3R)-3-Hydroxyacyl-[acyl-carrier protein] + NADP+ | cytoplasm | 1.1.1.100 | g.26995.CDS.2293 or g.26995.CDS.2917 or g.26995.CDS.2922 | -
3HAD40: 3-hydroxyacyl-[acyl-carrier-protein] dehydratase (n-C4:0) | (3R)-3-Hydroxyacyl-[acyl-carrier protein] -> But-2-enoyl-[acyl-carrier protein] + H2O | cytoplasm | 4.2.1.59 | - | -
EAR40x: enoyl-[acyl-carrier-protein] reductase (NADH) (n-C4:0) | But-2-enoyl-[acyl-carrier protein] + H+ + NADH -> Butyryl-ACP (n-C4:0ACP) + NAD+ | cytoplasm | 1.3.1.9 | - | -
3OAS60: 3-oxoacyl-[acyl-carrier-protein] synthase (n-C6:0) | Butyryl-ACP (n-C4:0ACP) + H+ + Malonyl-[acyl-carrier protein] -> 3-Oxohexanoyl-[acyl-carrier protein] + acyl carrier protein + CO2 | cytoplasm | 2.3.1.41 | g.26995.CDS.2397 and g.26995.CDS.2789 | -
3OAR60: 3-oxoacyl-[acyl-carrier-protein] reductase (n-C6:0) | 3-Oxohexanoyl-[acyl-carrier protein] + H+ + NADPH <-> (R)-3-Hydroxyhexanoyl-[acyl-carrier protein] + NADP+ | cytoplasm | 1.1.1.100 | g.26995.CDS.2293 or g.26995.CDS.2917 or g.26995.CDS.2922 | -
3HAD60: 3-hydroxyacyl-[acyl-carrier-protein] dehydratase (n-C6:0) | (R)-3-Hydroxyhexanoyl-[acyl-carrier protein] -> H2O + trans-Hex-2-enoyl-[acyl-carrier protein] | cytoplasm | 4.2.1.59 | - | -
EAR60x: enoyl-[acyl-carrier-protein] reductase (NADH) (n-C6:0) | H+ + NADH + trans-Hex-2-enoyl-[acyl-carrier protein] -> Hexanoyl-ACP (n-C6:0ACP) + NAD+ | cytoplasm | 1.3.1.9 | - | -
3OAS80: 3-oxoacyl-[acyl-carrier-protein] synthase (n-C8:0) | H+ + Hexanoyl-ACP (n-C6:0ACP) + Malonyl-[acyl-carrier protein] -> 3-Oxooctanoyl-[acyl-carrier protein] + acyl carrier protein + CO2 | cytoplasm | 2.3.1.41 | g.26995.CDS.2397 and g.26995.CDS.2789 | -
3OAR80: 3-oxoacyl-[acyl-carrier-protein] reductase (n-C8:0) | 3-Oxooctanoyl-[acyl-carrier protein] + H+ + NADPH <-> (R)-3-Hydroxyoctanoyl-[acyl-carrier protein] + NADP+ | cytoplasm | 1.1.1.100 | g.26995.CDS.2293 or g.26995.CDS.2917 or g.26995.CDS.2922 | -
3HAD80: 3-hydroxyacyl-[acyl-carrier-protein] dehydratase (n-C8:0) | (R)-3-Hydroxyoctanoyl-[acyl-carrier protein] -> H2O + trans-Oct-2-enoyl-[acyl-carrier protein] | cytoplasm | 4.2.1.59 | - | -
EAR80x: enoyl-[acyl-carrier-protein] reductase (NADH) (n-C8:0) | H+ + NADH + trans-Oct-2-enoyl-[acyl-carrier protein] -> NAD+ + Octanoyl-ACP (n-C8:0ACP) | cytoplasm | 1.3.1.9 | - | -
3OAS100: 3-oxoacyl-[acyl-carrier-protein] synthase (n-C10:0) | H+ + Malonyl-[acyl-carrier protein] + Octanoyl-ACP (n-C8:0ACP) -> 3-Oxodecanoyl-[acyl-carrier protein] + acyl carrier protein + CO2 | cytoplasm | 2.3.1.41 | g.26995.CDS.2397 and g.26995.CDS.2789 | -
3OAR100: 3-oxoacyl-[acyl-carrier-protein] reductase (n-C10:0) | 3-Oxodecanoyl-[acyl-carrier protein] + H+ + NADPH <-> (R)-3-Hydroxydecanoyl-[acyl-carrier protein] + NADP+ | cytoplasm | 1.1.1.100 | g.26995.CDS.2293 or g.26995.CDS.2917 or g.26995.CDS.2922 | -
3HAD100: 3-hydroxyacyl-[acyl-carrier-protein] dehydratase (n-C10:0) | (R)-3-Hydroxydecanoyl-[acyl-carrier protein] -> H2O + trans-Dec-2-enoyl-[acyl-carrier protein] | cytoplasm | 4.2.1.59 | - | -
EAR100x: enoyl-[acyl-carrier-protein] reductase (NADH) (n-C10:0) | H+ + NADH + trans-Dec-2-enoyl-[acyl-carrier protein] -> Decanoyl-ACP (n-C10:0ACP) + NAD+ | cytoplasm | 1.3.1.9 | - | -
3OAS120: 3-oxoacyl-[acyl-carrier-protein] synthase (n-C12:0) | Decanoyl-ACP (n-C10:0ACP) + H+ + Malonyl-[acyl-carrier protein] -> 3-Oxododecanoyl-[acyl-carrier protein] + acyl carrier protein + CO2 | cytoplasm | 2.3.1.41 | g.26995.CDS.2397 and g.26995.CDS.2789 | -
3OAR120: 3-oxoacyl-[acyl-carrier-protein] reductase (n-C12:0) | 3-Oxododecanoyl-[acyl-carrier protein] + H+ + NADPH <-> (R)-3-Hydroxydodecanoyl-[acyl-carrier protein] + NADP+ | cytoplasm | 1.1.1.100 | g.26995.CDS.2293 or g.26995.CDS.2917 or g.26995.CDS.2922 | -
3HAD120: 3-hydroxyacyl-[acyl-carrier-protein] dehydratase (n-C12:0) | (R)-3-Hydroxydodecanoyl-[acyl-carrier protein] -> H2O + trans-Dodec-2-enoyl-[acyl-carrier protein] | cytoplasm | 4.2.1.59 | - | -
EAR120x: enoyl-[acyl-carrier-protein] reductase (NADH) (n-C12:0) | H+ + NADH + trans-Dodec-2-enoyl-[acyl-carrier protein] -> Dodecanoyl-ACP (n-C12:0ACP) + NAD+ | cytoplasm | 1.3.1.9 | - | -
3OAS140: 3-oxoacyl-[acyl-carrier-protein] synthase (n-C14:0) | Dodecanoyl-ACP (n-C12:0ACP) + H+ + Malonyl-[acyl-carrier protein] -> 3-Oxotetradecanoyl-[acyl-carrier protein] + acyl carrier protein + CO2 | cytoplasm | 2.3.1.41 | g.26995.CDS.2397 and g.26995.CDS.2789 | -
3OAR140: 3-oxoacyl-[acyl-carrier-protein] reductase (n-C14:0) | 3-Oxotetradecanoyl-[acyl-carrier protein] + H+ + NADPH <-> (R)-3-Hydroxytetradecanoyl-[acyl-carrier protein] + NADP+ | cytoplasm | 1.1.1.100 | g.26995.CDS.2293 or g.26995.CDS.2917 or g.26995.CDS.2922 | -
3HAD140: 3-hydroxyacyl-[acyl-carrier-protein] dehydratase (n-C14:0) | (R)-3-Hydroxytetradecanoyl-[acyl-carrier protein] -> H2O + trans-Tetradec-2-enoyl-[acyl-carrier protein] | cytoplasm | 4.2.1.59 | - | -
EAR140x: enoyl-[acyl-carrier-protein] reductase (NADH) (n-C14:0) | H+ + NADH + trans-Tetradec-2-enoyl-[acyl-carrier protein] -> Myristoyl-ACP (n-C14:0ACP) + NAD+ | cytoplasm | 1.3.1.9 | - | -
3OAS160: 3-oxoacyl-[acyl-carrier-protein] synthase (n-C16:0) | H+ + Malonyl-[acyl-carrier protein] + Myristoyl-ACP (n-C14:0ACP) -> 3-Oxohexadecanoyl-[acyl-carrier protein] + acyl carrier protein + CO2 | cytoplasm | 2.3.1.41 | g.26995.CDS.2397 and g.26995.CDS.2789 | -
3OAR160: 3-oxoacyl-[acyl-carrier-protein] reductase (n-C16:0) | 3-Oxohexadecanoyl-[acyl-carrier protein] + H+ + NADPH <-> R-3-hydroxypalmitoyl-[acyl-carrier protein] + NADP+ | cytoplasm | 1.1.1.100 | g.26995.CDS.2293 or g.26995.CDS.2917 or g.26995.CDS.2922 | -
3HAD160: 3-hydroxyacyl-[acyl-carrier-protein] dehydratase (n-C16:0) | R-3-hydroxypalmitoyl-[acyl-carrier protein] -> H2O + trans-Hexadec-2-enoyl-[acyl-carrier protein] | cytoplasm | 4.2.1.59 | - | -
EAR160x: enoyl-[acyl-carrier-protein] reductase (NADH) (n-C16:0) | H+ + NADH + trans-Hexadec-2-enoyl-[acyl-carrier protein] -> NAD+ + Palmitoyl-ACP (n-C16:0ACP) | cytoplasm | 1.3.1.9 | - | -
3OAS180: 3-oxoacyl-[acyl-carrier-protein] synthase (n-C18:0) | H+ + Malonyl-[acyl-carrier protein] + Palmitoyl-ACP (n-C16:0ACP) -> 3-Oxooctadecanoyl-[acyl-carrier protein] + acyl carrier protein + CO2 | cytoplasm | 2.3.1.41 | g.26995.CDS.2397 and g.26995.CDS.2789 | -
3OAR180: 3-oxoacyl-[acyl-carrier-protein] reductase (n-C18:0) | 3-Oxooctadecanoyl-[acyl-carrier protein] + H+ + NADPH <-> (R)-3-Hydroxyoctadecanoyl-[acyl-carrier protein] + NADP+ | cytoplasm | 1.1.1.100 | g.26995.CDS.2293 or g.26995.CDS.2917 or g.26995.CDS.2922 | -
3HAD180: 3-hydroxyacyl-[acyl-carrier-protein] dehydratase (n-C18:0) | (R)-3-Hydroxyoctadecanoyl-[acyl-carrier protein] -> H2O + trans-octadec-2-enoyl-[acyl-carrier protein] | cytoplasm | 4.2.1.59 | - | -
EAR180x: enoyl-[acyl-carrier-protein] reductase (NADH) (n-C18:0) | H+ + NADH + trans-octadec-2-enoyl-[acyl-carrier protein] -> NAD+ + Octadecanoyl-ACP (n-C18:0ACP) | cytoplasm | 1.3.1.9 | - | -
AACPS7: acyl-[acyl-carrier-protein] synthetase  (n-C12:0) | acyl carrier protein + ATP + laurate -> AMP + Dodecanoyl-ACP (n-C12:0ACP) + Diphosphate | cytoplasm | 6.2.1.20 | - | -
ETHAAL: Ethanolamine ammonia-lyase | Ethanolamine -> acetaldehyde + Ammonium | cytoplasm | 4.3.1.7 | g.26995.CDS.656 or g.26995.CDS.194 | -
G1PACT: glucosamine-1-phosphate N-acetyltransferase | Acetyl-CoA + D-Glucosamine 1-phosphate -> N-Acetyl-D-glucosamine 1-phosphate + CoA + H+ | cytoplasm | 2.3.1.157 | 585394.18.peg.1729 or 585394.18.peg.2637 | -
UAGDP: UDP-N-Acetylglucosamine Diphosphorylase | N-Acetyl-D-glucosamine 1-phosphate + H+ + UTP -> Diphosphate + UDP-N-acetyl-alpha-D-glucosamine(2-) | cytoplasm | 2.7.7.23 | 585394.18.peg.2637 | -
ACGAMT: UDP-N-acetylglucosamine:undecaprenylphosphate N-acetylglucosamine -1-phosphate transferase | UDP-N-acetyl-alpha-D-glucosamine(2-) + Undecaprenyl phosphate -> UMP + Undecaprenyl diphospho N-acetyl-glucosamine | cytoplasm | 2.7.8.33 | - | -
UAG2E: UDP-N-acetylglucosamine 2-epimerase | UDP-N-acetyl-alpha-D-glucosamine(2-) <-> UDP-N-acetyl-D-mannosamine | cytoplasm | 5.1.3.14 | - | -
UAGPT3: UDP-N-acetylglucosamine-N-acetylmuramyl-(pentapeptide)pyrophosphoryl-undecaprenol N-acetylglucosamine transferase | UDP-N-acetyl-alpha-D-glucosamine(2-) + Undecaprenyl-diphospho-N-acetylmuramoyl-L-alanyl-D-glutamyl-meso-2,6-diaminopimeloyl-D-alanyl-D-alanine -> H+ + Undecaprenyl-diphospho-N-acetylmuramoyl-(N-acetylglucosamine)-L-ala-D-glu-meso-2,6-diaminopimeloyl-D-ala-D-ala + UDP | cytoplasm | 2.4.1.227 | g.26995.CDS.3125 | -
G1PTT: Glucose-1-Phosphate Thymidylyltransferase | dTTP + D-Glucose 1-phosphate + H+ -> dTDP-glucose(2-) + Diphosphate | cytoplasm | 2.7.7.24 | g.26995.CDS.2751 | -
TDPGDH: DTDPglucose 4, 6-Dehydratase | dTDP-glucose(2-) -> dTDP-4-dehydro-6-deoxy-alpha-D-glucose(2-) + H2O | cytoplasm | 4.2.1.46 | g.26995.CDS.2758 or g.26995.CDS.2119 | -
TDPDRE: DTDP-4-Dehydrorhamnose 3, 5-Epimerase | dTDP-4-dehydro-6-deoxy-alpha-D-glucose(2-) -> dTDP-4-dehydro-6-deoxy-L-mannose(2-) | cytoplasm | 5.1.3.13 | g.26995.CDS.2901 or g.26995.CDS.2785 | -
GALUi: UTP-glucose-1-phosphate uridylyltransferase (irreversible) | D-Glucose 1-phosphate + H+ + UTP -> Diphosphate + UDPglucose | cytoplasm | 2.7.7.64, 2.7.7.9 | - | -
GF6PTA: Glutamine-Fructose-6-Phosphate Transaminase | D-Fructose 6-phosphate + L-glutamine -> D-Glucosamine 6-phosphate + L-glutamate(1-) | cytoplasm | 2.6.1.16 | 585394.18.peg.794 | -
PGAMT: phosphoglucosamine mutase | D-Glucosamine 1-phosphate <-> D-Glucosamine 6-phosphate | cytoplasm | 5.4.2.10 | 585394.18.peg.2313 or 585394.18.peg.2498 or 585394.18.peg.468 | -
GLUR: glutamate racemase | D-Glutamate <-> L-glutamate(1-) | cytoplasm | 5.1.1.3 | 585394.18.peg.2562 | -
MAN1PT2: Mannose-1-Phosphate Guanylyltransferase (GDP) | GDP + H+ + D-Mannose 1-phosphate -> GDP-alpha-D-mannose(2-) + phosphate | cytoplasm | 2.7.7.22 | g.26995.CDS.2714 | -
GMAND: GDP-D-Mannose Dehydratase | GDP-alpha-D-mannose(2-) -> GDP-4-dehydro-6-deoxy-alpha-D-mannose(2-) + H2O | cytoplasm | 4.2.1.47 | g.26995.CDS.2886 | -
UAPGR: UDP-N-acetylenolpyruvoylglucosamine reductase | H+ + NADPH + UDP-N-acetyl-3-O-(1-carboxyvinyl)-D-glucosamine -> NADP+ + UDP-N-acetylmuramate | cytoplasm | 1.1.1.158 | g.26995.CDS.578 | -
UAMAS: UDP-N-acetylmuramoyl-L-alanine synthetase | L-alanine + ATP + UDP-N-acetylmuramate -> ADP + H+ + phosphate + UDP-N-acetylmuramoyl-L-alanine | cytoplasm | 6.3.2.8 | g.26995.CDS.2364 | -
UAMAGS: UDP-N-acetylmuramoyl-L-alanyl-D-glutamate synthetase | ATP + D-Glutamate + UDP-N-acetylmuramoyl-L-alanine -> ADP + H+ + phosphate + UDP-N-acetylmuramoyl-L-alanyl-D-glutamate | cytoplasm | 6.3.2.9 | g.26995.CDS.1562 | -
UAAGDS: UDP-N-acetylmuramoyl-L-alanyl-D-glutamyl-meso-2,6-diaminopimelate synthetase | meso-2,6-Diaminoheptanedioate + ATP + UDP-N-acetylmuramoyl-L-alanyl-D-glutamate -> ADP + H+ + phosphate + UDP-N-acetylmuramoyl-L-alanyl-D-gamma-glutamyl-meso-2,6-diaminopimelate | cytoplasm | 6.3.2.13 | g.26995.CDS.2745 or g.26995.CDS.2934 | -
UGMDDS: UDP-N-acetylmuramoyl-L-alanyl-D-glutamyl-meso-2,6-diaminopimeloyl-D-alanyl-D-alanine synthetase | D-Alanyl-D-alanine + ATP + UDP-N-acetylmuramoyl-L-alanyl-D-gamma-glutamyl-meso-2,6-diaminopimelate -> ADP + H+ + phosphate + UDP-N-acetylmuramoyl-L-alanyl-D-glutamyl-meso-2,6-diaminopimeloyl-D-alanyl-D-alanine | cytoplasm | 6.3.2.15 | g.26995.CDS.836 | -
PAPPT3: phospho-N-acetylmuramoyl-pentapeptide-transferase (meso-2,6-diaminopimelate) | Undecaprenyl phosphate + UDP-N-acetylmuramoyl-L-alanyl-D-glutamyl-meso-2,6-diaminopimeloyl-D-alanyl-D-alanine -> Undecaprenyl-diphospho-N-acetylmuramoyl-L-alanyl-D-glutamyl-meso-2,6-diaminopimeloyl-D-alanyl-D-alanine + UMP | cytoplasm | 2.7.8.13 | g.26995.CDS.1826 | -
UDCPDP: undecaprenyl-diphosphatase | H2O + Undecaprenyl diphosphate -> H+ + phosphate + Undecaprenyl phosphate | cytoplasm | 3.6.1.27 | g.26995.CDS.1360 or g.26995.CDS.1935 | -
UDPGALM: UDPgalactopyranose mutase | UDP-D-galactose(2-) -> UDP-D-galacto-1,4-furanose | cytoplasm | 5.4.99.9 | g.26995.CDS.2029 | -
MI1PP: Myo-Inositol 1-Phosphatase | H2O + 1D-myo-inositol 1-phosphate(2-) -> myo-inositol + phosphate | cytoplasm | 3.1.3.25 | 536231.5.peg.2831 | -